Path2Models BMID000000142017: Phenylalanine metabolism
Organism: Clostridium kluyveri (strain ATCC 8527 / DSM 555 / NCIMB 10680)
8 reactions and 23 genes.
The model assigns no subsystems; reactions are grouped by the KEGG pathway of their KEGG reaction, so a group may be only a fragment of its pathway. Arrows are two-way because the pipeline did not curate directions.

- 2-oxoglutarate + L-phenylalanine <-> keto-phenylpyruvate + L-glutamate in the intracellular. L-Phenylalanine:2-oxoglutarate aminotransferase (EC 2.6.1.1, 2.6.1.24, 2.6.1.42, 2.6.1.5, 2.6.1.57, 2.6.1.58, 2.6.1.60, 2.6.1.7, 2.6.1.9), encoded by CKL_1296 or CKL_0889 or CKL_1451 or CKL_1570 or MetaCyc_GJF1_699_MONOMER or MetaCyc_GJF1_889_MONOMER or MetaCyc_GJF1_1451_MONOMER or MetaCyc_GJF1_1570_MONOMER.
- H2O + NAD(+) + L-phenylalanine <-> H(+) + NADH(2-) + NH4(+) + keto-phenylpyruvate in the intracellular. L-phenylalanine:NAD+ oxidoreductase (deaminating) (EC 1.4.1.20, 1.4.1.9), encoded by CKL_0889 or CKL_1296 or CKL_1451 or CKL_1570.
- H(+) + NADH(2-) + (2E)-3-phenylprop-2-enoate <-> 3-phenylpropionate + NAD(+) in the intracellular. phenylpropanoate:NAD+ delta2-oxidoreductase (EC 1.3.1.31), encoded by CKL_0743.
- H(+) + NADH(2-) + 3-oxoadipyl-CoA(5-) <-> 3-hydroxyadipyl-CoA + NAD(+) in the intracellular. (S)-3-hydroxyacyl-CoA:NAD+ oxidoreductase (EC 1.1.1.157, 1.1.1.35), encoded by CKL_0458 or CKL_2795.
- H(+) + NADH(2-) + acetyl-CoA(4-) <-> CoA + acetaldehyde + NAD(+) in the intracellular. acetaldehyde:NAD+ oxidoreductase (CoA-acetylating) (EC 1.2.1.10), encoded by CKL_1614 or MetaCyc_GJF1_1074_MONOMER or MetaCyc_GJF1_1076_MONOMER.
- H(+) + NADH(2-) + phenylacetaldehyde <-> 2-phenylethanol + NAD(+) in the intracellular. Phenylethylalcohol:NAD+ oxidoreductase (EC 1.1.1.1, 1.1.1.90), encoded by MetaCyc_GJF1_1614_MONOMER or MetaCyc_GJF1_1067_MONOMER or MetaCyc_GJF1_1075_MONOMER or MetaCyc_GJF1_1077_MONOMER or MetaCyc_GJF1_1078_MONOMER or MetaCyc_GJF1_2960_MONOMER or MetaCyc_GJF1_2971_MONOMER or MetaCyc_GJF1_2993_MONOMER or MetaCyc_GJF1_3418_MONOMER.
- H2O + dioxygen + L-phenylalanine <-> NH4(+) + keto-phenylpyruvate + hydrogen peroxide in the intracellular. L-Phenylalanine:oxygen oxidoreductase (deaminating) (EC 1.4.3.2), encoded by CKL_0889 or CKL_1296 or CKL_1451 or CKL_1570.
- pyruvate + L-phenylalanine <-> keto-phenylpyruvate + L-alanine zwitterion in the intracellular. L-phenylalanine:pyruvate aminotransferase (EC 2.6.1.58), encoded by CKL_0889 or CKL_1296 or CKL_1451 or CKL_1570.

Genes: CKL_1296, CKL_0889, CKL_1451, CKL_1570, MetaCyc_GJF1_699_MONOMER, MetaCyc_GJF1_889_MONOMER, MetaCyc_GJF1_1451_MONOMER, MetaCyc_GJF1_1570_MONOMER, CKL_0743, CKL_0458, CKL_2795, CKL_1614, MetaCyc_GJF1_1074_MONOMER, MetaCyc_GJF1_1076_MONOMER, MetaCyc_GJF1_1614_MONOMER, MetaCyc_GJF1_1067_MONOMER, MetaCyc_GJF1_1075_MONOMER, MetaCyc_GJF1_1077_MONOMER, MetaCyc_GJF1_1078_MONOMER, MetaCyc_GJF1_2960_MONOMER, MetaCyc_GJF1_2971_MONOMER, MetaCyc_GJF1_2993_MONOMER, MetaCyc_GJF1_3418_MONOMER